Pyrimidine metabolism in an organism or community that the file does not name
Subsystem of iEcan (maureencarey/paradigm), a genome-scale metabolic model of an organism or community that the file does not name. It holds 14 reactions.
The model file names no subsystems; reactions are grouped by the subsystem or pathway that their identifiers have in BiGG, VMH, KEGG or MetaCyc, so a group may be only a fragment of its pathway.

reaction | equation | compartment | EC | gene rule | PMID
DGTP:cytidine 5'-phosphotransferase | Cytidine + DGTP → CMP + DGDP + H+ | cytoplasm | 2.7.1.48 | - | -
DTTP:uridine 5'-phosphotransferase | DTTP + Uridine → DTDP + H+ + UMP | cytoplasm | 2.7.1.48 | - | -
ITP:cytidine 5'-phosphotransferase | Cytidine + ITP → CMP + H+ + IDP | cytoplasm | 2.7.1.48 | - | -
UTP:uridine 5'-phosphotransferase | Uridine + UTP → H+ + UDP + UMP | cytoplasm | 2.7.1.48 | - | -
Uridine kinase (ITP:Uridine) | ITP + Uridine → H+ + IDP + UMP | cytoplasm | 2.7.1.48 | - | -
UTP:cytidine 5'-phosphotransferase | Cytidine + UTP → CMP + H+ + UDP | cytoplasm | 2.7.1.48 | - | -
DATP:cytidine 5'-phosphotransferase | Cytidine + DATP → CMP + DADP + H+ | cytoplasm | 2.7.1.48 | - | -
DATP:uridine 5'-phosphotransferase | DATP + Uridine → DADP + H+ + UMP | cytoplasm | 2.7.1.48 | - | -
DCTP:cytidine 5'-phosphotransferase | Cytidine + DCTP → CMP + DCDP + H+ | cytoplasm | 2.7.1.48 | - | -
DCTP:uridine 5'-phosphotransferase | DCTP + Uridine → DCDP + H+ + UMP | cytoplasm | 2.7.1.48 | - | -
DGTP:uridine 5'-phosphotransferase | DGTP + Uridine → DGDP + H+ + UMP | cytoplasm | 2.7.1.48 | - | -
DTTP:cytidine 5'-phosphotransferase | Cytidine + DTTP → CMP + DTDP + H+ | cytoplasm | 2.7.1.48 | - | -
DUTP:cytidine 5'-phosphotransferase | Cytidine + DUTP → CMP + DUDP + H+ | cytoplasm | 2.7.1.48 | - | -
DUTP:uridine 5'-phosphotransferase | DUTP + Uridine → DUDP + H+ + UMP | cytoplasm | 2.7.1.48 | - | -